One subsystem of SRR9205933.asm1 (Gibbons-Lab/2021_microbiome_course_data), a genome-scale metabolic model of an organism or community that the file does not name: 4 reactions and 2 genes.
The model file names no subsystems; reactions are grouped by the subsystem or pathway that their identifiers have in BiGG, VMH, KEGG or MetaCyc, so a group may be only a fragment of its pathway.

- Dehydroglycine + H2O + H+ => Glyoxylate + Ammonium in the cytosol. Dehydroglycine Hydratase, spontaneous (no gene).
- Glyoxylate + H+ + NADH => Glycolate + NAD+ in the cytosol. Glycolate dehydrogenase (NAD) (EC 1.1.1.26, 1.1.1.29, 1.1.1.79), encoded by k141_19_55.
- Glyoxylate + H+ + NADPH => Glycolate + NADP+ in the cytosol. Glycolate dehydrogenase (NADP) (EC 1.1.1.79), encoded by k141_19_55.
- ATP + (R)-Glycerate => 3-Phospho-D-glycerate + ADP + H+ in the cytosol. Glycerate kinase (EC 2.7.1.31), encoded by k141_60_140.

Genes: k141_60_140, k141_19_55

Subsystem: Glyoxylate Metabolism